Model Exported from COBRA Toolbox (emilpaulitz/PCM): Plastoquinone biosynthesis
Organism: an organism or community that the file does not name
16 reactions and 10 genes.

1. L-tyrosine:2-oxoglutarate aminotransferase (R00734_EXP_1), EC 2.6.1.1, 2.6.1.9
   alpha-Ketoglutarate, 2-Oxoglutarate + H+, proton + L-Tyrosine + 0.00417876 prot_P0DI07 → Glutamate + 3-(4-Hydroxyphenyl)pyruvate  (chloroplast)
   Genes: At1g71920
   Rhea 15093, 15094; KEGG R00734; MetaNetX MNXR105000

2. L-tyrosine:2-oxoglutarate aminotransferase (reversible) (R00734_REV_EXP_1), EC 2.6.1.1, 2.6.1.9
   Glutamate + 3-(4-Hydroxyphenyl)pyruvate + 0.0225682 prot_P0DI07 → alpha-Ketoglutarate, 2-Oxoglutarate + H+, proton + L-Tyrosine  (chloroplast)
   Genes: At1g71920
   Rhea 15093, 15094; KEGG R00734; MetaNetX MNXR105000

3. L-tyrosine:2-oxoglutarate aminotransferase (R00734_EXP_2), EC 2.6.1.1, 2.6.1.9
   alpha-Ketoglutarate, 2-Oxoglutarate + H+, proton + L-Tyrosine + 0.00456989 prot_Q9SIE1 → Glutamate + 3-(4-Hydroxyphenyl)pyruvate  (chloroplast)
   Genes: At2g22250
   Rhea 15093, 15094; KEGG R00734; MetaNetX MNXR105000

4. L-tyrosine:2-oxoglutarate aminotransferase (reversible) (R00734_REV_EXP_2), EC 2.6.1.1, 2.6.1.9
   Glutamate + 3-(4-Hydroxyphenyl)pyruvate + 0.0246806 prot_Q9SIE1 → alpha-Ketoglutarate, 2-Oxoglutarate + H+, proton + L-Tyrosine  (chloroplast)
   Genes: At2g22250
   Rhea 15093, 15094; KEGG R00734; MetaNetX MNXR105000

5. L-tyrosine:2-oxoglutarate aminotransferase (R00734_EXP_3), EC 2.6.1.1, 2.6.1.9
   alpha-Ketoglutarate, 2-Oxoglutarate + H+, proton + L-Tyrosine + 0.00446514 prot_P46248 → Glutamate + 3-(4-Hydroxyphenyl)pyruvate  (chloroplast)
   Genes: At4g31990
   Rhea 15093, 15094; KEGG R00734; MetaNetX MNXR105000

6. L-tyrosine:2-oxoglutarate aminotransferase (reversible) (R00734_REV_EXP_3), EC 2.6.1.1, 2.6.1.9
   Glutamate + 3-(4-Hydroxyphenyl)pyruvate + 0.0241149 prot_P46248 → alpha-Ketoglutarate, 2-Oxoglutarate + H+, proton + L-Tyrosine  (chloroplast)
   Genes: At4g31990
   Rhea 15093, 15094; KEGG R00734; MetaNetX MNXR105000

7. L-tyrosine:2-oxoglutarate aminotransferase (R00734_EXP_4), EC 2.6.1.1, 2.6.1.9
   alpha-Ketoglutarate, 2-Oxoglutarate + H+, proton + L-Tyrosine + 0.00417876 prot_B9DHD3 → Glutamate + 3-(4-Hydroxyphenyl)pyruvate  (chloroplast)
   Genes: At5g10330
   Rhea 15093, 15094; KEGG R00734; MetaNetX MNXR105000

8. L-tyrosine:2-oxoglutarate aminotransferase (reversible) (R00734_REV_EXP_4), EC 2.6.1.1, 2.6.1.9
   Glutamate + 3-(4-Hydroxyphenyl)pyruvate + 0.0225682 prot_B9DHD3 → alpha-Ketoglutarate, 2-Oxoglutarate + H+, proton + L-Tyrosine  (chloroplast)
   Genes: At5g10330
   Rhea 15093, 15094; KEGG R00734; MetaNetX MNXR105000

9. L-tyrosine:2-oxoglutarate aminotransferase (R00734_EXP_5), EC 2.6.1.1, 2.6.1.9
   alpha-Ketoglutarate, 2-Oxoglutarate + H+, proton + L-Tyrosine + 0.00438656 prot_P46644 → Glutamate + 3-(4-Hydroxyphenyl)pyruvate  (chloroplast)
   Genes: At5g11520
   Rhea 15093, 15094; KEGG R00734; MetaNetX MNXR105000

10. L-tyrosine:2-oxoglutarate aminotransferase (reversible) (R00734_REV_EXP_5), EC 2.6.1.1, 2.6.1.9
   Glutamate + 3-(4-Hydroxyphenyl)pyruvate + 0.0236905 prot_P46644 → alpha-Ketoglutarate, 2-Oxoglutarate + H+, proton + L-Tyrosine  (chloroplast)
   Genes: At5g11520
   Rhea 15093, 15094; KEGG R00734; MetaNetX MNXR105000

11. all-trans-nonaprenyl-diphosphate:homogentisate nonaprenyltransferase (decarboxylating); 2.5.1.117 (reversible) (R08782_REV)
   Diphosphate, Pyrophosphate + 3 H+, proton + 2-Methyl-6-solanyl-1,4-benzoquinol + CO2, carbon dioxide + 38.1419 prot_Q1ACB3 → Homogentisate + all-trans-Nonaprenyl diphosphate  (chloroplast)
   Genes: At3g11945
   KEGG R08782; MetaNetX MNXR196180

12. all-trans-nonaprenyl-diphosphate:homogentisate nonaprenyltransferase (decarboxylating); 2.5.1.117 (R08782)
   Homogentisate + all-trans-Nonaprenyl diphosphate + 2.91902 prot_Q1ACB3 → Diphosphate, Pyrophosphate + 3 H+, proton + 2-Methyl-6-solanyl-1,4-benzoquinol + CO2, carbon dioxide  (chloroplast)
   Genes: At3g11945
   KEGG R08782; MetaNetX MNXR196180

13. geranylgeranyl-diphosphate:isopentenyl-diphosphate transtransferase (adding 5 isopentenyl units; 2.5.1.85 (R09251_EXP_1)
   3 H+, proton + 5 [PR0101] Isopentenyl_diphosphate + Geranylgeranyl_diphosphate + 0.430649 prot_Q76FS5 → 5 Diphosphate, Pyrophosphate + all-trans-Nonaprenyl diphosphate  (chloroplast)
   Genes: At1g17050
   Rhea 27594, 27595; KEGG R09251; MetaNetX MNXR112686

14. geranylgeranyl-diphosphate:isopentenyl-diphosphate transtransferase (adding 5 isopentenyl units; 2.5.1.85 (R09251_EXP_2)
   3 H+, proton + 5 [PR0101] Isopentenyl_diphosphate + Geranylgeranyl_diphosphate + 0.4159 prot_Q8S948 → 5 Diphosphate, Pyrophosphate + all-trans-Nonaprenyl diphosphate  (chloroplast)
   Genes: At1g78510
   Rhea 27594, 27595; KEGG R09251; MetaNetX MNXR112686

15. S-adenosyl-L-methionine:2-methyl-6-solanyl-1,4-benzoquinol C3-methyltransferase (R10709), EC 2.1.1.295
   2-Methyl-6-solanyl-1,4-benzoquinol + S-Adenosylmethionine + 0.150496 prot_Q9LY74 → H+, proton + Plastoquinol-9 + Adenosylhomocysteine  (chloroplast)
   Genes: At3g63410
   KEGG R10709; MetaNetX MNXR196387

16. 4-hydroxyphenylpyruvate:oxygen oxidoreductase (hydroxylating,decarboxylating); 1.13.11.27 (R02521)
   O2, oxygen + 3-(4-Hydroxyphenyl)pyruvate + 7.53333 prot_P93836 → Homogentisate + CO2, carbon dioxide  (chloroplast)
   Genes: At1g06570
   Rhea 16189, 16190; KEGG R02521; MetaNetX MNXR94843